Carbon fixation in photosynthetic organisms in Lacticaseibacillus rhamnosus
Subsystem of Lactobacillus rhamnosus strain Pen (Tjmoutinho/Lactobacillus), a genome-scale metabolic model of Lacticaseibacillus rhamnosus. It holds 3 reactions and 6 genes.
The model file names no subsystems; reactions are grouped by the subsystem or pathway that their identifiers have in BiGG, VMH, KEGG or MetaCyc, so a group may be only a fragment of its pathway.

reaction | equation | compartment | EC | gene rule | PMID
rxn01334_c: Sedoheptulose 1,7-bisphosphate D-glyceraldehyde-3-phosphate-lyase | Sedoheptulose 1,7-bisphosphate <-> Glycerone-phosphate + D-Erythrose4-phosphate | cytosol | 4.1.2.-, 4.1.2.13 | 47715_._277_._peg_._2617 or 47715_._277_._peg_._2678 or 47715_._277_._peg_._2710 or 47715_._277_._peg_._2931 | -
rxn01345_c: Sedoheptulose 1,7-bisphosphate 1-phosphohydrolase | H2O + Sedoheptulose 1,7-bisphosphate -> Phosphate + Sedoheptulose7-phosphate | cytosol | 3.1.3.11, 3.1.3.37 | 47715_._277_._peg_._1927 | -
rxn00548_c: D-fructose-6-phosphate D-erythrose-4-phosphate-lyase (adding phosphate; acetyl-phosphate-forming) | Phosphate + D-fructose-6-phosphate -> H2O + Acetylphosphate + D-Erythrose4-phosphate | cytosol | 4.1.2.22 | 47715_._277_._peg_._2924 | -

Genes: 47715_._277_._peg_._2617, 47715_._277_._peg_._2678, 47715_._277_._peg_._2710, 47715_._277_._peg_._2931, 47715_._277_._peg_._1927, 47715_._277_._peg_._2924